reduced_model_WT_P2_Bio141_with_exchange_reactions (LewisLabUCSD/iCHO3K): GLYCINE, SERINE, ALANINE AND THREONINE METABOLISM
Organism: an organism or community that the file does not name
19 reactions and 23 genes.

1. 2-Aminoacrylate hydrolysis, EC 4.3.1.17
   h2o + 2-aminoacrylate => ammonium + pyruvate  (cytosol)
   Genes: Sds or Sdsl

2. L-Serine:pyruvate aminotransferase Glycine, serine and threonine metabolism EC:2.6.1.51
   pyruvate + l-serine => l-alanine + hydroxypyruvate  (cytosol)
   Genes: Agxt

3. Aldose reductase, EC 1.2.1.19, 1.2.1.23, 1.2.1.49
   h2o + NADP+ + methylglyoxal => 2 H+ + NADPH + pyruvate  (cytosol)
   Genes: Akr1b1

4. p-cumic alcohol:NAD+ oxidoreductase Glycine, serine and threonine metabolism EC:1.2.1.8
   h2o + NAD+ + betaine aldehyde <=> 2 H+ + NADH + glycine betaine  (cytosol)
   Genes: Aldh7a1 or Aldh9a1

5. p-Cumic alcohol:NADP+ oxidoreductase Glycine, serine and threonine metabolism EC:1.2.1.8
   h2o + NADP+ + betaine aldehyde <=> 2 H+ + NADPH + glycine betaine  (cytosol)
   Genes: Aldh7a1

6. choline dehydrogenase (FAD acceptor), mitochondrial, EC 1.1.99.1
   FAD + choline c5h14no => FADH2 + betaine aldehyde  (mitochondrion)
   Genes: Chdh

7. betaine-aldehyde dehydrogenase, mitochondrial, EC 1.2.1.8
   h2o + NAD+ + betaine aldehyde => 2 H+ + NADH + glycine betaine  (mitochondrion)
   Genes: Aldh7a1

8. glycine hydroxymethyltransferase, reversible, mitochondrial, EC 2.1.2.1
   5,6,7,8-tetrahydrofolate + l-serine <=> glycine + h2o + 5,10-methylenetetrahydrofolate  (mitochondrion)
   Genes: Shmt2 or Shmt1

9. 5-aminolevulinate synthase, EC 2.3.1.37
   glycine + H+ + succinyl-coa => CoA + co2 + 5-amino-4-oxopentanoate  (mitochondrion)
   Genes: Alas2 or Alas1

10. glycine-cleavage complex (lipoylprotein), mitochondrial, EC 1.4.4.2
   glycine + H+ + lipoylprotein s2x <=> co2 + s aminomethyldihydrolipoylprotein ch6ns2x  (mitochondrion)
   Genes: Gldc and (Gcsh or LOC100756550)

11. glycine-cleavage complex (lipoylprotein) irreversible, mitochondrial, EC 2.1.2.10
   5,6,7,8-tetrahydrofolate + s aminomethyldihydrolipoylprotein ch6ns2x => ammonium + 5,10-methylenetetrahydrofolate + dihydrolipolprotein h2s2x  (mitochondrion)
   Genes: Amt and (Gcsh or LOC100756550)

12. glycine-cleavage complex (lipoylprotein), mitochondrial, EC 1.8.1.4
   NAD+ + dihydrolipolprotein h2s2x <=> H+ + NADH + lipoylprotein s2x  (mitochondrion)
   Genes: Dld or LOC100774281

13. Glycolate:Oxygen 2-Oxidoreductase
   o2 + glycolate c2h3o3 => hydrogen peroxide + glyoxylate  (cytosol)
   Genes: Hao1 or Hao2

14. phosphoglycerate dehydrogenase, EC 1.1.1.95
   NAD+ + 3-phospho-d-glycerate => H+ + NADH + 3-phosphohydroxypyruvate  (cytosol)
   Genes: Phgdh

15. phosphoserine transaminase, EC 2.6.1.52
   l-glutamate(1-) + 3-phosphohydroxypyruvate => 2-oxoglutarate + o-phospho-l-serine  (cytosol)
   Genes: Psat1

16. phosphoserine phosphatase (L-serine), EC 3.1.3.3
   h2o + o-phospho-l-serine => phosphate + l-serine  (cytosol)
   Genes: Psph

17. glycine hydroxymethyltransferase, reversible, EC 2.1.2.1
   l-serine + 5,6,7,8-tetrahydrofolate <=> h2o + glycine + 5,10-methylenetetrahydrofolate  (cytosol)
   Genes: Shmt1

18. serine-pyruvate aminotransferase
   pyruvate + l-serine => l-alanine + hydroxypyruvate  (mitochondrion)
   Genes: Agxt2

19. dihydrolipoamide dehydrogenase, EC 1.8.1, 1.8.1.4
   NAD+ + dihydrolipoamide c8h17nos2 <=> H+ + NADH + lipoamide c8h15nos2  (mitochondrion)
   Genes: Dld and (Gcsh or LOC100756550)

Genes: Sds, Sdsl, Alas2, Alas1, Akr1b1, Aldh7a1, Aldh9a1, Chdh, Gldc, Gcsh, LOC100756550, Amt, Dld, LOC100774281, Shmt1, Shmt2, Hao1, Hao2, Phgdh, Psat1, Psph, Agxt, Agxt2